Path2Models BMID000000142138: Ubiquinone and other terpenoid-quinone biosynthesis
Organism: Francisella tularensis subsp. holarctica F92
18 reactions and 9 genes.
The model assigns no subsystems; reactions are grouped by the KEGG pathway of their KEGG reaction, so a group may be only a fragment of its pathway. Arrows are two-way because the pipeline did not curate directions.

1. S-adenosyl-L-methionine:3-(all-trans-octaprenyl)benzene-1,2-diol 2-O-methyltransferase, EC 2.1.1.222, 2.1.1.64
   H(+) + 2-methoxy-6-(all-trans-octaprenyl)phenol + S-adenosyl-L-homocysteine <=> S-adenosyl-L-methionine + 3-(all-trans-octaprenyl)benzene-1,2-diol  (intracellular)
   Genes: F92_09070
   KEGG R04988

2. R04987, EC 1.14.13.-
   3-(all-trans-octaprenyl)benzene-1,2-diol + H2O + NADP(+) <=> H(+) + 2-octaprenylphenol + dioxygen + NADPH  (intracellular)
   Genes: F92_02200
   KEGG R04987

3. 2-polyprenylphenol,NADPH:oxygen oxidoreductase (6-hydroxylating)
   H2O + NADP(+) + 2-Polyprenyl-6-hydroxyphenol <=> H(+) + dioxygen + 2-Polyprenylphenol + NADPH  (intracellular)
   Genes: F92_02200
   KEGG R08768

4. R08775, EC 1.14.13.-
   H2O + NADP(+) + 2-Polyprenyl-3-methyl-5-hydroxy-6-methoxy-1,4-benzoquinone <=> H(+) + dioxygen + NADPH + 2-Polyprenyl-3-methyl-6-methoxy-1,4-benzoquinone  (intracellular)
   Genes: F92_05460
   KEGG R08775

5. R08774, EC 2.1.1.201
   S-adenosyl-L-homocysteine + 2-Polyprenyl-3-methyl-6-methoxy-1,4-benzoquinone <=> S-adenosyl-L-methionine + 2-Polyprenyl-6-methoxy-1,4-benzoquinone  (intracellular)
   Genes: F92_02190
   KEGG R08774

6. R08773, EC 1.14.13.-
   H2O + 2-Polyprenyl-6-methoxy-1,4-benzoquinone <=> dioxygen + 2-Polyprenyl-6-methoxyphenol  (intracellular)
   Genes: F92_03985
   KEGG R08773

7. S-adenosyl-L-methionine:3-polyprenylcatechol 1-O-methyltransferase, EC 2.1.1.222
   H(+) + S-adenosyl-L-homocysteine + 2-Polyprenyl-6-methoxyphenol <=> S-adenosyl-L-methionine + 2-Polyprenyl-6-hydroxyphenol  (intracellular)
   Genes: F92_09070
   KEGG R08769

8. R08781, EC 2.1.1.114, 2.1.1.64
   S-adenosyl-L-homocysteine + Ubiquinone <=> S-adenosyl-L-methionine + 2-Polyprenyl-3-methyl-5-hydroxy-6-methoxy-1,4-benzoquinone  (intracellular)
   Genes: F92_09070
   KEGG R08781

9. R05614, EC 2.1.1.64
   H(+) + S-adenosyl-L-homocysteine + Ubiquinone-8 <=> S-adenosyl-L-methionine + 5-hydroxy-6-methoxy-3-methyl-2-octaprenyl-1,4-benzoquinone  (intracellular)
   Genes: F92_09070
   KEGG R05614

10. R06859, EC 2.1.1.163
   H(+) + Phylloquinone + S-adenosyl-L-homocysteine <=> S-adenosyl-L-methionine + demethylphylloquinone  (intracellular)
   Genes: F92_02190
   KEGG R06859

11. S-adenosyl-L-methione:demethylmenaquinone methyltransferase, EC 2.1.1.163
   H(+) + S-adenosyl-L-homocysteine + Menaquinone <=> S-adenosyl-L-methionine + 2-Demethylmenaquinone  (intracellular)
   Genes: F92_02190
   KEGG R04993

12. methyltransferase, EC 2.1.1.163, 2.1.1.201
   H(+) + S-adenosyl-L-homocysteine + 2-Octaprenyl-3-methyl-6-methoxy-1,4-benzoquinone <=> S-adenosyl-L-methionine + 6-methoxy-2-octaprenyl-1,4-benzoquinone  (intracellular)
   Genes: F92_02190
   KEGG R04990

13. R04989, EC 1.14.13.-
   2-methoxy-6-(all-trans-octaprenyl)phenol + dioxygen + NADPH <=> 6-methoxy-2-octaprenyl-1,4-benzoquinone + H2O + NADP(+)  (intracellular)
   Genes: F92_03985
   KEGG R04989

14. R04984, EC 1.14.13.-
   H(+) + H2O + NADP(+) + 2-Hexaprenyl-3-methyl-5-hydroxy-6-methoxy-1,4-benzoquinone <=> H(+) + dioxygen + NADPH + 2-Hexaprenyl-3-methyl-6-methoxy-1,4-benzoquinone  (intracellular)
   Genes: F92_05460
   KEGG R04984

15. L-tyrosine:2-oxoglutarate aminotransferase, EC 2.6.1.1, 2.6.1.5, 2.6.1.57, 2.6.1.9
   2-oxoglutarate + L-tyrosine zwitterion <=> 3-(4-hydroxyphenyl)pyruvate + L-glutamate  (intracellular)
   Genes: F92_02090 or F92_04345
   KEGG R00734

16. chorismate pyruvate-lyase (4-hydroxybenzoate-forming), EC 4.1.3.40
   4-hydroxybenzoate + pyruvate <=> chorismate(2-)  (intracellular)
   Genes: F92_01925
   KEGG R01302

17. Polyisopentenylpyrolinate:4-hydroxybenzoate nonaprenyltransferase, EC 2.5.1.-, 2.5.1.39
   H(+) + diphosphate(3-) + 4-Hydroxy-3-polyprenylbenzoate <=> 4-hydroxybenzoate + all-trans-Polyprenyl diphosphate  (intracellular)
   Genes: F92_01920
   KEGG R05000

18. all-trans-octaprenyl-diphosphate:4-hydroxybenzoate 3-octaprenyltransferase, EC 2.5.1.-, 2.5.1.39
   4-hydroxybenzoate + all-trans-Octaprenyl diphosphate <=> diphosphate(3-) + 4-hydroxy-3-octaprenylbenzoate  (intracellular)
   Genes: F92_01920
   KEGG R05615

Genes: F92_09070, F92_02200, F92_01925, F92_01920, F92_02190, F92_05460, F92_03985, F92_02090, F92_04345